Citric acid cycle in Escherichia coli NA114
Subsystem of AGORA2 Escherichia coli NA114, a genome-scale metabolic model of Escherichia coli NA114, version 2.01. It holds 26 reactions and 47 genes.

- Citrate <=> cis-Aconitate + H2O in the cytosol. aconitase (half-reaction A, Citrate hydro-lyase) (EC 4.2.1.3), encoded by ECNA114_RS07725 or (ECNA114_RS21550 and ECNA114_RS21550).
- cis-Aconitate + H2O <=> Isocitrate in the cytosol. aconitase (half-reaction B, Isocitrate hydro-lyase) (EC 4.2.1.3), encoded by ECNA114_RS07725 or (ECNA114_RS21550 and ECNA114_RS21550).
- Isocitrate + NAD+ => 2-Oxoglutarate + CO2 + NADH in the cytosol. isocitrate dehydrogenase NAD irreversible, no gene assigned.
- 2-Oxoglutarate + H+ + Thiamine diphosphate => 3-Carboxy-1-hydroxypropyl-ThPP + CO2 in the cytosol. 2-oxoglutarate dehydrogenase (EC 1.2.4.2), encoded by 1033813.3.109_13.peg or 1033813.3.4256_11.peg or 1033813.3.4257_12.peg or 1033813.3.4258_13.peg or 1033813.3.661_11.peg or 1033813.3.662_12.peg.
- 3-Carboxy-1-hydroxypropyl-ThPP + lipoamide <=> S-Succinyldihydrolipoamide + Thiamine diphosphate in the cytosol. 3-Carboxy-1-hydroxypropyl-ThPP:lipoamide (EC 1.2.4.2), encoded by 1033813.3.109_13.peg or 1033813.3.4256_11.peg or 1033813.3.4257_12.peg or 1033813.3.4258_13.peg or 1033813.3.661_11.peg or 1033813.3.662_12.peg.
- Isocitrate + NADP+ => 2-Oxoglutarate + CO2 + NADPH in the cytosol. Isocitrate Dehydrogenase (NADP) (EC 1.1.1.42), encoded by 1033813.3.1197_7.peg or 1033813.3.1312_7.peg.
- Isocitrate => glyoxylate + Succinate in the cytosol. Isocitrate lyase (EC 4.1.3.1), encoded by 1033813.3.4203_41.peg.
- FAD + Succinate => FADH2 + Fumarate in the cytosol. succinate dehydrogenase, no gene assigned.
- Fumarate + Menaquinol 8 => Menaquinone 8 + Succinate in the cytosol. fumarate reductase (EC 1.3.99.1), encoded by 1033813.3.4413_26.peg or 1033813.3.4414_24.peg.
- L-malate + Menaquinone 8 => Menaquinol 8 + Oxaloacetate in the cytosol. Malate dehydrogenase (menaquinone 8 as acceptor) (EC 1.1.5.4), encoded by 1033813.3.2320_40.peg.
- L-malate + NAD+ <=> H+ + NADH + Oxaloacetate in the cytosol. Malate Dehydrogenase (EC 1.1.1.299, 1.1.1.37), encoded by 1033813.3.3124_38.peg or 1033813.3.3335_38.peg or 1033813.3.4262_38.peg or 1033813.3.734_38.peg.
- ITP(3-) + Oxaloacetate => CO2 + IDP(3-) + Phosphoenolpyruvate in the cytosol. ITP oxaloacetate carboxy lyase adding ITP phosphoenolpyruvate forming, irreversible, encoded by WP_000050112.1 or ECNA114_RS10420.
- Citrate + CoA + H+ <=> Acetyl-CoA + H2O + Oxaloacetate in the cytosol. Oxaloacetate synthase, reversible (EC 2.3.3.1, 2.3.3.3, 4.1.3.7), encoded by 1033813.3.656.peg.
- ATP + Oxaloacetate => ADP + CO2 + Phosphoenolpyruvate in the cytosol. phosphoenolpyruvate carboxykinase (EC 4.1.1.49), encoded by ECNA114_RS14915.
- Menaquinone 8 + Succinate => Fumarate + Menaquinol 8 in the cytosol. succinate dehydrogenase (irreversible) (menaquinone8), encoded by 1033813.3.657_29.peg or 1033813.3.658_33.peg.
- 2-Demethylmenaquinol 8 + Fumarate => 2-Demethylmenaquinone 8 + Succinate in the cytosol. fumarate reductase (EC 1.3.99.1), encoded by 1033813.3.4413_26.peg or 1033813.3.4414_24.peg.
- Ubiquinone-8 + Succinate => Fumarate + Ubiquinol-8 in the cytosol. succinate dehydrogenase (irreversible) (EC 1.3.5.2), encoded by 1033813.3.657_29.peg or 1033813.3.658_33.peg.
- Fumarate + Ubiquinol-8 => Ubiquinone-8 + Succinate in the cytosol. fumarate reductase (EC 1.3.99.1), no gene assigned.
- ATP + CoA + Succinate <=> ADP + phosphate + Succinyl-CoA in the cytosol. succinyl-CoA synthetase (ADP-forming) (EC 6.2.1.5), encoded by 1033813.3.4259_21.peg or 1033813.3.4260_20.peg or 1033813.3.663_21.peg or 1033813.3.664_20.peg.
- dihydrolipoamide + Succinyl-CoA => S-Succinyldihydrolipoamide + CoA in the cytosol. succinyl-CoA:enzyme N6-(dihydrolipoyl)lysine S-succinyltransferase, irreversible, encoded by 1033813.3.109_13.peg or 1033813.3.4256_11.peg or 1033813.3.4257_12.peg or 1033813.3.4258_13.peg or 1033813.3.661_11.peg or 1033813.3.662_12.peg.
- Fumarate + H2O <=> L-malate in the cytosol. Fumarase (EC 4.2.1.2), encoded by 1033813.3.1668_36.peg or 1033813.3.1669_34.peg or 1033813.3.4346_35.peg or 1033813.3.4399_36.peg.
- FAD + L-malate => FADH2 + Oxaloacetate in the cytosol. (S)-Malate:FAD oxidoreductase, irreversible, encoded by ECNA114_RS13490 or WP_000758053.1.
- L-malate + Ubiquinone-8 => Oxaloacetate + Ubiquinol-8 in the cytosol. Malate dehydrogenase (ubiquinone 8 as acceptor) (EC 1.1.5.4), encoded by 1033813.3.2320_40.peg.
- L-malate + NAD+ => CO2 + NADH + Pyruvate in the cytosol. malic enzyme (NAD) (EC 1.1.1.38), encoded by ECNA114_RS23585 or WP_000433462.1.
- Citrate => Acetate + Oxaloacetate in the cytosol. Citrate Lyase (EC 4.1.3.6), encoded by ECNA114_RS01550 or ECNA114_RS01555 or ECNA114_RS01545.
- FADH2 + Ubiquinone-8 <=> FAD + Ubiquinol-8 in the cytosol. succinate dehyrdogenase (EC 1.3.99.1), encoded by ((ECNA114_RS00970 or ECNA114_RS16620 or ECNA114_RS16895 or WP_000775540.1) and (ECNA114_RS16900 or ECNA114_RS00965)) or ECNA114_RS00980 or ECNA114_RS00975.

Genes: 1033813.3.109_13.peg, 1033813.3.4256_11.peg, 1033813.3.4257_12.peg, 1033813.3.4258_13.peg, 1033813.3.661_11.peg, 1033813.3.662_12.peg, ECNA114_RS07725, ECNA114_RS21550, ECNA114_RS01550, ECNA114_RS01555, ECNA114_RS01545, 1033813.3.4413_26.peg, 1033813.3.4414_24.peg, 1033813.3.1668_36.peg, 1033813.3.1669_34.peg, 1033813.3.4346_35.peg, 1033813.3.4399_36.peg, 1033813.3.1197_7.peg, 1033813.3.1312_7.peg, 1033813.3.4203_41.peg, ECNA114_RS13490, WP_000758053.1, 1033813.3.3124_38.peg, 1033813.3.3335_38.peg, 1033813.3.4262_38.peg, 1033813.3.734_38.peg, 1033813.3.2320_40.peg, ECNA114_RS23585, WP_000433462.1, WP_000050112.1, ECNA114_RS10420, 1033813.3.656.peg, ECNA114_RS14915, ECNA114_RS00970, ECNA114_RS16620, ECNA114_RS16895, WP_000775540.1, ECNA114_RS16900, ECNA114_RS00965, ECNA114_RS00980, ECNA114_RS00975, 1033813.3.657_29.peg, 1033813.3.658_33.peg, 1033813.3.4259_21.peg, 1033813.3.4260_20.peg, 1033813.3.663_21.peg, 1033813.3.664_20.peg